The Consensus Genome-Scale Metabolic Model of Yeast (hongzhonglu/digital_cell_course): Citrate cycle (TCA cycle)
Organism: an organism or community that the file does not name
32 reactions and 34 genes.

1. citrate to cis-aconitate(3-), cytoplasmic (r_0303), EC 4.2.1.3
   citrate ⇌ cis-aconitate + H2O  (cytoplasm)
   Genes: COBRAProtein628
   Evidence: PMID 15975908

2. cis-aconitate(3-) to isocitrate (r_2305), EC 4.2.1.3
   cis-aconitate + H2O ⇌ isocitrate  (cytoplasm)
   Genes: COBRAProtein628
   Evidence: PMID 15975908

3. isocitrate dehydrogenase (NADP) (r_0659), EC 1.1.1.42
   isocitrate + NADP(+) ⇌ 2-oxoglutarate + CO2 + NADPH  (cytoplasm)
   Genes: COBRAProtein611
   Evidence: PMID 9175438

4. fumarase, cytoplasmic (r_0452), EC 4.2.1.2
   fumarate + H2O ⇌ (S)-malate  (cytoplasm)
   Genes: COBRAProtein875
   Evidence: PMID 11585823, 20231875

5. malate dehydrogenase, cytoplasmic (r_0714), EC 1.1.1.37
   (S)-malate + NAD ⇌ H+ + NADH + oxaloacetate  (cytoplasm)
   Genes: COBRAProtein780
   Evidence: PMID 11914276

6. phosphoenolpyruvate carboxykinase (r_0884), EC 4.1.1.49
   ATP + oxaloacetate → ADP + CO2 + phosphoenolpyruvate  (cytoplasm)
   Genes: COBRAProtein570

7. glycine cleavage system (r_0501), EC 1.4.4.2, 1.8.1.4, 2.1.2.10
   L-glycine + NAD + THF → 5,10-methylenetetrahydrofolate + ammonium + CO2 + NADH  (mitochondrion)
   Genes: COBRAProtein12 and COBRAProtein160 and COBRAProtein290 and COBRAProtein689

8. isocitrate dehydrogenase (NADP+), peroxisomal (r_0661), EC 1.1.1.42
   isocitrate + NADP(+) → 2-oxoglutarate + CO2 + NADPH  (peroxisome)
   Genes: COBRAProtein717
   Evidence: PMID 9175438

9. itaconate-CoA ligase (ADP-forming) (r_0668), EC 6.2.1.5
   ATP + CoA + itaconate ⇌ ADP + itaconyl-CoA + phosphate  (mitochondrion)
   Genes: COBRAProtein372 and COBRAProtein805
   Evidence: PMID 9874242

10. malate dehydrogenase, peroxisomal (r_0715), EC 1.1.1.37
   (S)-malate + NAD ⇌ H+ + NADH + oxaloacetate  (peroxisome)
   Genes: COBRAProtein133
   Evidence: PMID 9175438

11. citrate synthase, peroxisomal (r_0301), EC 2.3.3.16
   acetyl-CoA + H2O + oxaloacetate → citrate + CoA + H+  (peroxisome)
   Genes: COBRAProtein109
   Evidence: PMID 10587442

12. pyruvate carboxylase (r_0958), EC 6.4.1.1
   ATP + bicarbonate + pyruvate → ADP + H+ + oxaloacetate + phosphate  (cytoplasm)
   Genes: COBRAProtein82 or COBRAProtein311

13. pyruvate dehydrogenase (r_0961), EC 1.2.4.1, 1.8.1.4, 2.3.1.12
   CoA + NAD + pyruvate → acetyl-CoA + CO2 + NADH  (mitochondrion)
   Genes: COBRAProtein83 and COBRAProtein285 and COBRAProtein290 and COBRAProtein364 and COBRAProtein722
   Evidence: PMID 8433986

14. citrate synthase (r_0300), EC 2.3.3.1
   acetyl-CoA + H2O + oxaloacetate → citrate + CoA + H+  (mitochondrion)
   Genes: COBRAProtein748 or COBRAProtein881
   Evidence: PMID 9140965

15. citrate to cis-aconitate(3-) (r_0302), EC 4.2.1.3
   citrate ⇌ cis-aconitate + H2O  (mitochondrion)
   Genes: COBRAProtein628
   Evidence: PMID 21623372

16. cis-aconitate(3-) to isocitrate (r_0280), EC 4.2.1.3
   cis-aconitate + H2O ⇌ isocitrate  (mitochondrion)
   Genes: COBRAProtein628
   Evidence: PMID 21623372

17. isocitrate dehydrogenase (NAD+) (r_0658), EC 1.1.1.41
   isocitrate + NAD → 2-oxoglutarate + CO2 + NADH  (mitochondrion)
   Genes: COBRAProtein719 and COBRAProtein804
   Evidence: PMID 1644826

18. oxoglutarate dehydrogenase (lipoamide) (r_0832), EC 1.2.4.2, 1.8.1.4, 2.3.1.61
   2-oxoglutarate + H+ + lipoamide → CO2 + S(8)-succinyldihydrolipoamide  (mitochondrion)
   Genes: COBRAProtein176 and COBRAProtein290 and COBRAProtein446
   Evidence: PMID 10224250

19. oxoglutarate dehydrogenase (dihydrolipoamide S-succinyltransferase) (r_0831), EC 1.2.4.2, 1.8.1.4, 2.3.1.61
   CoA + S(8)-succinyldihydrolipoamide → dihydrolipoamide + succinyl-CoA  (mitochondrion)
   Genes: COBRAProtein176 and COBRAProtein290 and COBRAProtein446
   Evidence: PMID 2178788

20. glycine-cleavage complex (lipoamide) (r_0505), EC 1.2.4.2, 1.4.4.2, 1.8.1.4, 2.1.2.10, 2.3.1.61
   dihydrolipoamide + NAD → H+ + lipoamide + NADH  (mitochondrion)
   Genes: (COBRAProtein12 and COBRAProtein160 and COBRAProtein290 and COBRAProtein689) or (COBRAProtein176 and COBRAProtein290 and COBRAProtein446)

21. glycine-cleavage complex (lipoamide) (r_0504), EC 1.4.4.2, 1.8.1.4, 2.1.2.10
   H+ + L-glycine + lipoamide → CO2 + S(8)-aminomethyldihydrolipoamide  (mitochondrion)
   Genes: COBRAProtein12 and COBRAProtein160 and COBRAProtein290 and COBRAProtein689

22. glycine-cleavage system (lipoamide) (r_0509), EC 1.4.4.2, 1.8.1.4, 2.1.2.10
   S(8)-aminomethyldihydrolipoamide + THF → 5,10-methylenetetrahydrofolate + ammonium + dihydrolipoamide  (mitochondrion)
   Genes: COBRAProtein12 and COBRAProtein160 and COBRAProtein290 and COBRAProtein689

23. succinate-CoA ligase (ADP-forming) (r_1022), EC 6.2.1.5
   ADP + phosphate + succinyl-CoA → ATP + CoA + succinate  (mitochondrion)
   Genes: COBRAProtein372 and COBRAProtein805
   Evidence: PMID 9874242

24. succinate dehydrogenase (ubiquinone-6) (r_1021), EC 1.3.5.1
   succinate + ubiquinone-6 ⇌ fumarate + ubiquinol-6  (mitochondrion)
   Genes: (COBRAProtein179 and COBRAProtein462 and COBRAProtein541 and COBRAProtein576) or (COBRAProtein179 and COBRAProtein541 and COBRAProtein543 and COBRAProtein576) or (COBRAProtein973 and COBRAProtein462 and COBRAProtein541 and COBRAProtein576)
   Evidence: PMID 9929002

25. fumarase (r_0451), EC 4.2.1.2
   fumarate + H2O ⇌ (S)-malate  (mitochondrion)
   Genes: COBRAProtein875
   Evidence: PMID 9627400

26. malate dehydrogenase (r_0713), EC 1.1.1.37
   (S)-malate + NAD ⇌ H+ + NADH + oxaloacetate  (mitochondrion)
   Genes: COBRAProtein532
   Evidence: PMID 9175438

27. 2-methylcitrate synthase (r_0028), EC 2.3.3.1
   H2O + oxaloacetate + propionyl-CoA → 2-methylcitrate + CoA + H+  (mitochondrion)
   Genes: COBRAProtein881
   Evidence: PMID 16332871

28. isocitrate dehydrogenase (r_2131), EC 1.1.1.42
   isocitrate + NADP(+) → 2-oxoglutarate + CO2 + NADPH  (mitochondrion)
   Genes: COBRAProtein131
   Evidence: PMID 1989987, 8099357

29. tetrahydrofolate aminomethyltransferase (r_1030), EC 1.4.4.2, 1.8.1.4, 2.1.2.10
   5,10-methenyl-THF + H2O → 5-formyltetrahydrofolic acid + H+  (mitochondrion)
   Genes: COBRAProtein12 and COBRAProtein160 and COBRAProtein290 and COBRAProtein689

30. glycine-cleavage complex (lipoylprotein) (r_0506), EC 1.4.4.2, 1.8.1.4, 2.1.2.10
   H+ + L-glycine + lipoylprotein → CO2 + S(8)-aminomethyldihydrolipoylprotein  (mitochondrion)
   Genes: COBRAProtein12 and COBRAProtein160 and COBRAProtein290 and COBRAProtein689

31. glycine-cleavage complex (lipoylprotein) (r_0507), EC 1.4.4.2, 1.8.1.4, 2.1.2.10
   S(8)-aminomethyldihydrolipoylprotein + THF → 5,10-methylenetetrahydrofolate + ammonium + dihydrolipoylprotein  (mitochondrion)
   Genes: COBRAProtein12 and COBRAProtein160 and COBRAProtein290 and COBRAProtein689

32. glycine-cleavage complex (lipoylprotein) (r_0508), EC 1.4.4.2, 1.8.1.4, 2.1.2.10
   dihydrolipoylprotein + NAD → H+ + lipoylprotein + NADH  (mitochondrion)
   Genes: COBRAProtein12 and COBRAProtein160 and COBRAProtein290 and COBRAProtein689

Genes: COBRAProtein881, COBRAProtein628, COBRAProtein748, COBRAProtein109, COBRAProtein875, COBRAProtein12, COBRAProtein160, COBRAProtein290, COBRAProtein689, COBRAProtein176, COBRAProtein446, COBRAProtein719, COBRAProtein804, COBRAProtein611, COBRAProtein717, COBRAProtein372, COBRAProtein805, COBRAProtein532, COBRAProtein780, COBRAProtein133, COBRAProtein570, COBRAProtein82, COBRAProtein311, COBRAProtein83, COBRAProtein285, COBRAProtein364, COBRAProtein722, COBRAProtein179, COBRAProtein462, COBRAProtein541, COBRAProtein576, COBRAProtein543, COBRAProtein973, COBRAProtein131